One subsystem of D2M19 (sirno/niche_expansion_data), a genome-scale metabolic model of an organism or community that the file does not name: 98 reactions and 66 genes.
The model file names no subsystems; reactions are grouped by the subsystem or pathway that their identifiers have in BiGG, VMH, KEGG or MetaCyc, so a group may be only a fragment of its pathway.

- AMP + ATP <-> 2 ADP in the cytosol. Adenylate kinase (EC 2.7.4.3), encoded by SEED_fig_6666666_289150_peg_2259.
- AMP + GTP <-> ADP + GDP in the cytosol. Adentylate kinase (GTP) (EC 2.7.4.4), encoded by SEED_fig_6666666_289150_peg_2259.
- ATP -> CAMP + Diphosphate in the cytosol. Adenylate cyclase (EC 4.6.1.1), encoded by SEED_fig_6666666_289150_peg_143 or SEED_fig_6666666_289150_peg_3734.
- CAMP + H2O -> AMP + H+ in the cytosol. 3',5'-cyclic-nucleotide phosphodiesterase (EC 3.1.4.53), encoded by SEED_fig_6666666_289150_peg_1205 or SEED_fig_6666666_289150_peg_2101.
- ADPribose + H2O -> AMP + 2 H+ + Alpha-D-Ribose 5-phosphate in the cytosol. ADPribose diphosphatase (EC 3.6.1.13), encoded by SEED_fig_6666666_289150_peg_1203 or SEED_fig_6666666_289150_peg_2524.
- AMP + H2O -> Adenine + Alpha-D-Ribose 5-phosphate in the cytosol. AMP nucleosidase (EC 3.2.2.4), encoded by SEED_fig_6666666_289150_peg_2360.
- Adenine + H+ + H2O -> Hypoxanthine + Ammonium in the cytosol. Adenine deaminase (EC 3.5.4.2), encoded by SEED_fig_6666666_289150_peg_1307 or SEED_fig_6666666_289150_peg_1315.
- H2O + Hypoxanthine + NAD+ -> H+ + NADH + Xanthine in the cytosol. Hypoxanthine dehydrogenase (EC 1.17.1.4), encoded by SEED_fig_6666666_289150_peg_3422 or SEED_fig_6666666_289150_peg_3423 or SEED_fig_6666666_289150_peg_3424.
- H2O + NAD+ + Xanthine -> H+ + NADH + Urate in the cytosol. Xanthine dehydrogenase (EC 1.17.1.4), encoded by SEED_fig_6666666_289150_peg_3422 or SEED_fig_6666666_289150_peg_3423 or SEED_fig_6666666_289150_peg_3424.
- Hypoxanthine + 5-Phospho-alpha-D-ribose 1-diphosphate -> IMP + Diphosphate in the cytosol. Hypoxanthine phosphoribosyltransferase (Hypoxanthine) (EC 2.4.2.8), encoded by SEED_fig_6666666_289150_peg_924.
- H2O + IMP -> Inosine + Phosphate in the cytosol. 5'-nucleotidase (IMP) (EC 3.1.3.5), encoded by SEED_fig_6666666_289150_peg_3402.
- ATP + Inosine -> ADP + H+ + IMP in the cytosol. Insosine kinase (EC 2.7.1.73), no gene assigned.
- Deoxyinosine + Phosphate <-> 2-Deoxy-D-ribose 1-phosphate + Hypoxanthine in the cytosol. Purine-nucleoside phosphorylase (Deoxyinosine) (EC 2.4.2.4), no gene assigned.
- Deoxyuridine + Phosphate <-> 2-Deoxy-D-ribose 1-phosphate + Uracil in the cytosol. Deoxyuridine phosphorylase (EC 2.4.2.4), no gene assigned.
- Deoxyadenosine + Phosphate <-> 2-Deoxy-D-ribose 1-phosphate + Adenine in the cytosol. Purine-nucleoside phosphorylase (Deoxyadenosine) (EC 2.4.2.1), no gene assigned.
- Adenine + 5-Phospho-alpha-D-ribose 1-diphosphate -> AMP + Diphosphate in the cytosol. Adenine phosphoribosyltransferase (EC 2.4.2.8), encoded by SEED_fig_6666666_289150_peg_3007.
- 5,6-dihydrouracil + NAD+ <-> H+ + NADH + Uracil in the cytosol. Dihydrouracil dehydrogenase (NAD) (EC 1.3.1.1), encoded by SEED_fig_6666666_289150_peg_1516.
- 5-Phospho-alpha-D-ribose 1-diphosphate + Uracil -> Diphosphate + UMP in the cytosol. Uracil phosphoribosyltransferase (EC 2.4.2.9), encoded by SEED_fig_6666666_289150_peg_2044 or SEED_fig_6666666_289150_peg_764.
- H2O + UMP -> Phosphate + Uridine in the cytosol. 5'-nucleotidase (UMP) (EC 3.1.3.5), encoded by SEED_fig_6666666_289150_peg_2099 or SEED_fig_6666666_289150_peg_3402 or SEED_fig_6666666_289150_peg_3669.
- ATP + UMP <-> ADP + UDP in the cytosol. UMP kinase (EC 2.7.4.4), encoded by SEED_fig_6666666_289150_peg_2625 or SEED_fig_6666666_289150_peg_3320.
- 2 ATP + H+ -> P1,P4-Bis(5'-adenosyl) tetraphosphate + Diphosphate in the cytosol. Ap4A synthetase (EC 2.7.7), encoded by SEED_fig_6666666_289150_peg_2287.
- P1,P4-Bis(5'-adenosyl) tetraphosphate + H2O -> 2 ADP + 2 H+ in the cytosol. Ap4A hydrolase (EC 3.6.1.41), encoded by SEED_fig_6666666_289150_peg_1001.
- ATP + H+ + H2O -> ITP + Ammonium in the cytosol. ATP amine hydrolysis (spontaneous) (EC 3.5.4.18), spontaneous (no gene).
- AMP + ITP <-> ADP + IDP in the cytosol. Adentylate kinase (ITP), encoded by SEED_fig_6666666_289150_peg_2259.
- H2O + ITP -> H+ + IDP + Phosphate in the cytosol. Nucleoside-triphosphatase (ITP) (EC 3.6.1.5), encoded by SEED_fig_6666666_289150_peg_2969.
- H2O + ITP -> H+ + IMP + Diphosphate in the cytosol. Nucleoside triphosphate pyrophosphorylase (itp) (EC 3.6.1.8), encoded by SEED_fig_6666666_289150_peg_102.
- Cytosine + H+ + H2O -> Ammonium + Uracil in the cytosol. Cytosine deaminase (EC 3.5.4.1), encoded by SEED_fig_6666666_289150_peg_1747 or SEED_fig_6666666_289150_peg_2943.
- ATP + CMP <-> ADP + CDP in the cytosol. Cytidylate kinase (CMP) (EC 2.7.4.25), encoded by SEED_fig_6666666_289150_peg_3320.
- ATP + CDP <-> ADP + CTP in the cytosol. Nucleoside-diphosphate kinase (ATP:CDP) (EC 2.7.4.6), encoded by SEED_fig_6666666_289150_peg_2259 or SEED_fig_6666666_289150_peg_3758.
- CTP + H2O -> CDP + H+ + Phosphate in the cytosol. Nucleoside-triphosphatase (CTP) (EC 3.6.1.5), encoded by SEED_fig_6666666_289150_peg_2969.
- CDP + Reduced thioredoxin -> DCDP + H2O + Oxidized thioredoxin in the cytosol. Ribonucleoside-diphosphate reductase (CDP) (EC 1.17.4.1), encoded by SEED_fig_6666666_289150_peg_162 or SEED_fig_6666666_289150_peg_3205 or SEED_fig_6666666_289150_peg_3349 or SEED_fig_6666666_289150_peg_3529 or SEED_fig_6666666_289150_peg_3718 or (SEED_fig_6666666_289150_peg_636 and SEED_fig_6666666_289150_peg_637).
- ATP + DCMP <-> ADP + DCDP in the cytosol. Cytidylate kinase (dCMP) (EC 2.7.4.25), encoded by SEED_fig_6666666_289150_peg_3320.
- ATP + DCDP <-> ADP + DCTP in the cytosol. Nucleoside-diphosphate kinase (ATP:dCDP) (EC 2.7.4.6), encoded by SEED_fig_6666666_289150_peg_2259 or SEED_fig_6666666_289150_peg_3758.
- DCTP + H+ + H2O -> DUTP + Ammonium in the cytosol. DCTP deaminase (EC 3.5.4.13), encoded by SEED_fig_6666666_289150_peg_3386.
- DUTP + H2O -> DUMP + H+ + Diphosphate in the cytosol. DUTP diphosphatase (EC 3.6.1.23), encoded by SEED_fig_6666666_289150_peg_958.
- DUMP + H2O -> Deoxyuridine + Phosphate in the cytosol. 5'-nucleotidase (dUMP) (EC 3.1.3.89), encoded by SEED_fig_6666666_289150_peg_2099 or SEED_fig_6666666_289150_peg_3402 or SEED_fig_6666666_289150_peg_3669 or SEED_fig_6666666_289150_peg_414.
- ATP + Deoxyuridine -> ADP + DUMP + H+ in the cytosol. Deoxyuridine kinase (ATP:Deoxyuridine) (EC 2.7.1.21), no gene assigned.
- DUMP + 5,10-Methylenetetrahydrofolate -> 7,8-Dihydrofolate + DTMP in the cytosol. Thymidylate synthase (EC 2.1.1.45), encoded by SEED_fig_6666666_289150_peg_2440 or SEED_fig_6666666_289150_peg_2690.
- ATP + DTMP <-> ADP + DTDP in the cytosol. DTMP kinase (EC 2.7.4.9), encoded by SEED_fig_6666666_289150_peg_1911.
- ATP + DTDP <-> ADP + DTTP in the cytosol. Nucleoside-diphosphate kinase (ATP:dTDP) (EC 2.7.4.6), encoded by SEED_fig_6666666_289150_peg_2259 or SEED_fig_6666666_289150_peg_3758.
- DTTP + H2O -> DTMP + H+ + Diphosphate in the cytosol. Nucleoside triphosphate pyrophosphorylase (dttp) (EC 3.6.1.19), encoded by SEED_fig_6666666_289150_peg_2264.
- DTMP + H2O -> Phosphate + Thymidine in the cytosol. 5'-nucleotidase (dTMP) (EC 3.1.3.89), encoded by SEED_fig_6666666_289150_peg_2099 or SEED_fig_6666666_289150_peg_3402 or SEED_fig_6666666_289150_peg_3669 or SEED_fig_6666666_289150_peg_414.
- ATP + Thymidine -> ADP + DTMP + H+ in the cytosol. Thymidine kinase (ATP:thymidine) (EC 2.7.1.21), no gene assigned.
- ATP + DUDP <-> ADP + DUTP in the cytosol. Nucleoside-diphosphate kinase (ATP:dUDP) (EC 2.7.4.6), encoded by SEED_fig_6666666_289150_peg_2259 or SEED_fig_6666666_289150_peg_3758.
- DCTP + H2O -> DCMP + H+ + Diphosphate in the cytosol. Nucleoside triphosphate pyrophosphorylase (dctp) (EC 3.6.1.65), encoded by SEED_fig_6666666_289150_peg_2264.
- DCMP + H2O -> Deoxycytidine + Phosphate in the cytosol. 5'-nucleotidase (dCMP) (EC 3.1.3.89), encoded by SEED_fig_6666666_289150_peg_3402 or SEED_fig_6666666_289150_peg_3669 or SEED_fig_6666666_289150_peg_414.
- CDP + Glutaredoxin (reduced) -> DCDP + Glutaredoxin (oxidized) + H2O in the cytosol. Ribonucleoside-diphosphate reductase (CDP) (glutaredoxin), encoded by SEED_fig_6666666_289150_peg_2305 or SEED_fig_6666666_289150_peg_2412.
- CTP + H2O -> CMP + H+ + Diphosphate in the cytosol. Nucleoside triphosphate pyrophosphorylase (ctp) (EC 3.6.1.8), encoded by SEED_fig_6666666_289150_peg_2264.
- CTP + Reduced thioredoxin -> DCTP + H2O + Oxidized thioredoxin in the cytosol. Ribonucleoside triphosphate reductase  CTP (EC 1.17.4.2), encoded by SEED_fig_6666666_289150_peg_2772 or SEED_fig_6666666_289150_peg_3529.
- CTP + Flavodoxin (reduced) - obsolete -> DCTP + H2O + Flavodoxin (oxidized) - obsolete in the cytosol. Ribonucleoside-triphosphate reductase (CTP) (flavodoxin), encoded by SEED_fig_6666666_289150_peg_1902.
- CTP + 2 Flavodoxin reduced + 2 H+ -> DCTP + 2 Flavodoxin semi oxidized + H2O in the cytosol. Ribonucleoside-triphosphate reductase (CTP) (flavodoxin), encoded by SEED_fig_6666666_289150_peg_1902.
- 2 GTP -> 2 Diphosphate + Cyclic diguanosine monophosphate in the cytosol. Diguanylate cyclase, encoded by SEED_fig_6666666_289150_peg_1059 or SEED_fig_6666666_289150_peg_1170 or SEED_fig_6666666_289150_peg_201 or SEED_fig_6666666_289150_peg_2101 or SEED_fig_6666666_289150_peg_2250 or SEED_fig_6666666_289150_peg_2415 or SEED_fig_6666666_289150_peg_2458 or SEED_fig_6666666_289150_peg_259 or SEED_fig_6666666_289150_peg_272 or SEED_fig_6666666_289150_peg_2763 or SEED_fig_6666666_289150_peg_329 or SEED_fig_6666666_289150_peg_3769 or SEED_fig_6666666_289150_peg_3799 or SEED_fig_6666666_289150_peg_747 or SEED_fig_6666666_289150_peg_931.
- GTP + H+ + H2O -> Ammonium + XTP in the cytosol. GTP amine hydrolysis (spontaneous), spontaneous (no gene).
- H2O + XTP -> H+ + Diphosphate + Xanthosine 5'-phosphate in the cytosol. Nucleoside triphosphate pyrophosphorylase (xtp) (EC 3.6.1.66), encoded by SEED_fig_6666666_289150_peg_102.
- H2O + Xanthosine 5'-phosphate -> Phosphate + Xanthosine in the cytosol. 5'-nucleotidase (XMP) (EC 3.1.3.5), encoded by SEED_fig_6666666_289150_peg_3402 or SEED_fig_6666666_289150_peg_3669.
- GTP -> 3',5'-Cyclic GMP + Diphosphate in the cytosol. Guanylate cyclase (EC 4.6.1.2), encoded by SEED_fig_6666666_289150_peg_3734.
- 3',5'-Cyclic GMP + H2O -> GMP + H+ in the cytosol. 3',5'-cyclic-nucleotide phosphodiesterase (EC 3.1.4.35), encoded by SEED_fig_6666666_289150_peg_1205.
- ATP + GMP <-> ADP + GDP in the cytosol. Guanylate kinase (GMP:ATP) (EC 2.7.4.8), encoded by SEED_fig_6666666_289150_peg_69.
- GMP + H2O -> Guanosine + Phosphate in the cytosol. 5'-nucleotidase (GMP) (EC 3.1.3.5), encoded by SEED_fig_6666666_289150_peg_3402 or SEED_fig_6666666_289150_peg_3669.
- Guanosine + Phosphate <-> Guanine + Alpha-D-Ribose 1-phosphate in the cytosol. Purine-nucleoside phosphorylase (Guanosine) (EC 2.4.2.15), no gene assigned.
- Guanine + 5-Phospho-alpha-D-ribose 1-diphosphate -> GMP + Diphosphate in the cytosol. Guanine phosphoribosyltransferase (EC 2.4.2.8), encoded by SEED_fig_6666666_289150_peg_924.
- H2O + 5-Phosphoguanylyl(3->5)guanosine -> 2 GMP + H+ in the cytosol. Linear diguanylate phosphodiesterase, no gene assigned.
- ATP + GDP <-> ADP + GTP in the cytosol. Nucleoside-diphosphate kinase (ATP:GDP) (EC 2.7.4.6), encoded by SEED_fig_6666666_289150_peg_2259 or SEED_fig_6666666_289150_peg_3758.
- ATP + UDP <-> ADP + UTP in the cytosol. Nucleoside-diphosphate kinase (ATP:UDP) (EC 2.7.4.6), encoded by SEED_fig_6666666_289150_peg_2259 or SEED_fig_6666666_289150_peg_3758.
- H2O + UTP -> H+ + Diphosphate + UMP in the cytosol. Nucleoside triphosphate pyrophosphorylase (utp) (EC 3.6.1.8), encoded by SEED_fig_6666666_289150_peg_2264.
- Reduced thioredoxin + UTP -> DUTP + H2O + Oxidized thioredoxin in the cytosol. Ribonucleoside triphosphate reductase  UTP (EC 1.17.4.2), encoded by SEED_fig_6666666_289150_peg_2772 or SEED_fig_6666666_289150_peg_3529.
- UTP + Flavodoxin (reduced) - obsolete -> DUTP + H2O + Flavodoxin (oxidized) - obsolete in the cytosol. Ribonucleoside-triphosphate reductase (UTP) (flavodoxin), encoded by SEED_fig_6666666_289150_peg_1902.
- 2 Flavodoxin reduced + 2 H+ + UTP -> DUTP + 2 Flavodoxin semi oxidized + H2O in the cytosol. Ribonucleoside-triphosphate reductase (UTP) (flavodoxin), encoded by SEED_fig_6666666_289150_peg_1902.
- ATP + H+ + Nicotinate D-ribonucleotide <-> Deamino-NAD+ + Diphosphate in the cytosol. Nicotinate-nucleotide adenylyltransferase (EC 2.7.7.18), encoded by SEED_fig_6666666_289150_peg_2424.
- CMP + H2O -> Cytidine + Phosphate in the cytosol. 5'-nucleotidase (CMP) (EC 3.1.3.91), encoded by SEED_fig_6666666_289150_peg_3402 or SEED_fig_6666666_289150_peg_3669.
- AMP + H2O -> Adenosine + Phosphate in the cytosol. 5'-nucleotidase (AMP) (EC 3.1.3.5), encoded by SEED_fig_6666666_289150_peg_3402 or SEED_fig_6666666_289150_peg_3669.
- Adenosine + ATP -> ADP + AMP + H+ in the cytosol. Adenosine kinase (EC 2.7.1.74), encoded by SEED_fig_6666666_289150_peg_2259.
- GTP + H2O -> GDP + H+ + Phosphate in the cytosol. Nucleoside-triphosphatase (GTP) (EC 3.6.5.6), encoded by SEED_fig_6666666_289150_peg_2969.
- GTP + H2O -> GMP + H+ + Diphosphate in the cytosol. Nucleoside triphosphate pyrophosphorylase (gtp) (EC 3.6.1.8), encoded by SEED_fig_6666666_289150_peg_2264 or SEED_fig_6666666_289150_peg_2450.
- ATP + H2O -> AMP + H+ + Diphosphate in the cytosol. Nucleoside triphosphate pyrophosphorylase (atp) (EC 3.6.1.8), encoded by SEED_fig_6666666_289150_peg_2264.
- ADP + Reduced thioredoxin -> DADP + H2O + Oxidized thioredoxin in the cytosol. Ribonucleoside-diphosphate reductase (ADP) (EC 1.17.4.1), encoded by SEED_fig_6666666_289150_peg_162 or SEED_fig_6666666_289150_peg_3205 or SEED_fig_6666666_289150_peg_3349 or SEED_fig_6666666_289150_peg_3529 or SEED_fig_6666666_289150_peg_3718 or (SEED_fig_6666666_289150_peg_636 and SEED_fig_6666666_289150_peg_637).
- ATP + DAMP <-> ADP + DADP in the cytosol. Deoxyadenylate kinase (EC 2.7.4.3), encoded by SEED_fig_6666666_289150_peg_2259 or SEED_fig_6666666_289150_peg_3152.
- ATP + DADP <-> ADP + DATP in the cytosol. Nucleoside-diphosphate kinase (ATP:dADP) (EC 2.7.4.6), encoded by SEED_fig_6666666_289150_peg_2259 or SEED_fig_6666666_289150_peg_3758.
- DATP + H+ + H2O -> DITP + Ammonium in the cytosol. DATP amine hydrolysis (spontaneous), spontaneous (no gene).
- DITP + H2O -> DIMP + H+ + Diphosphate in the cytosol. Nucleoside triphosphate pyrophosphorylase (ditp) (EC 3.6.1.66), encoded by SEED_fig_6666666_289150_peg_102.
- DIMP + H2O -> Deoxyinosine + Phosphate in the cytosol. 5'-nucleotidase (dIMP), encoded by SEED_fig_6666666_289150_peg_3402 or SEED_fig_6666666_289150_peg_414.
- DATP + H2O -> DAMP + H+ + Diphosphate in the cytosol. Nucleoside triphosphate pyrophosphorylase (datp) (EC 3.6.1.19), encoded by SEED_fig_6666666_289150_peg_2264.
- DAMP + H2O -> Deoxyadenosine + Phosphate in the cytosol. 5'-nucleotidase (dAMP) (EC 3.1.3.89), encoded by SEED_fig_6666666_289150_peg_3402 or SEED_fig_6666666_289150_peg_3669 or SEED_fig_6666666_289150_peg_414.
- ADP + Glutaredoxin (reduced) -> DADP + Glutaredoxin (oxidized) + H2O in the cytosol. Ribonucleoside-diphosphate reductase (ADP) (glutaredoxin), encoded by SEED_fig_6666666_289150_peg_2305 or SEED_fig_6666666_289150_peg_2412.
- GDP + Reduced thioredoxin -> DGDP + H2O + Oxidized thioredoxin in the cytosol. Ribonucleoside-diphosphate reductase (GDP) (EC 1.17.4.1), encoded by SEED_fig_6666666_289150_peg_162 or SEED_fig_6666666_289150_peg_3205 or SEED_fig_6666666_289150_peg_3349 or SEED_fig_6666666_289150_peg_3529 or SEED_fig_6666666_289150_peg_3718 or (SEED_fig_6666666_289150_peg_636 and SEED_fig_6666666_289150_peg_637).
- ATP + DGMP <-> ADP + DGDP in the cytosol. Deoxyguanylate kinase (dGMP:ATP) (EC 2.7.4.8), encoded by SEED_fig_6666666_289150_peg_69.
- ATP + DGDP <-> ADP + DGTP in the cytosol. Nucleoside-diphosphate kinase (ATP:dGDP) (EC 2.7.4.6), encoded by SEED_fig_6666666_289150_peg_2259 or SEED_fig_6666666_289150_peg_3758.
- DGTP + H2O -> DGMP + H+ + Diphosphate in the cytosol. Nucleoside triphosphate pyrophosphorylase (dgtp) (EC 3.6.1.19), encoded by SEED_fig_6666666_289150_peg_2264 or SEED_fig_6666666_289150_peg_2450.
- DGMP + H2O -> Deoxyguanosine + Phosphate in the cytosol. 5'-nucleotidase (dGMP) (EC 3.1.3.89), encoded by SEED_fig_6666666_289150_peg_3402 or SEED_fig_6666666_289150_peg_3669 or SEED_fig_6666666_289150_peg_414.
- GDP + Glutaredoxin (reduced) -> DGDP + Glutaredoxin (oxidized) + H2O in the cytosol. Ribonucleoside-diphosphate reductase (GDP) (glutaredoxin), encoded by SEED_fig_6666666_289150_peg_2305 or SEED_fig_6666666_289150_peg_2412.
- Reduced thioredoxin + UDP -> DUDP + H2O + Oxidized thioredoxin in the cytosol. Ribonucleoside-diphosphate reductase (UDP) (EC 1.17.4.1), encoded by SEED_fig_6666666_289150_peg_162 or SEED_fig_6666666_289150_peg_3205 or SEED_fig_6666666_289150_peg_3349 or SEED_fig_6666666_289150_peg_3529 or SEED_fig_6666666_289150_peg_3718 or (SEED_fig_6666666_289150_peg_636 and SEED_fig_6666666_289150_peg_637).
- Glutaredoxin (reduced) + UDP -> DUDP + Glutaredoxin (oxidized) + H2O in the cytosol. Ribonucleoside-diphosphate reductase (UDP) (glutaredoxin), encoded by SEED_fig_6666666_289150_peg_2305 or SEED_fig_6666666_289150_peg_2412.
- ATP + Reduced thioredoxin -> DATP + H2O + Oxidized thioredoxin in the cytosol. Ribonucleoside triphosphate reductase  ATP (EC 1.17.4.2), encoded by SEED_fig_6666666_289150_peg_2772 or SEED_fig_6666666_289150_peg_3529.
- ATP + Flavodoxin (reduced) - obsolete -> DATP + H2O + Flavodoxin (oxidized) - obsolete in the cytosol. Ribonucleoside-triphosphate reductase (ATP) (flavodoxin), encoded by SEED_fig_6666666_289150_peg_1902.
- ATP + 2 Flavodoxin reduced + 2 H+ -> DATP + 2 Flavodoxin semi oxidized + H2O in the cytosol. Ribonucleoside-triphosphate reductase (ATP) (flavodoxin), encoded by SEED_fig_6666666_289150_peg_1902.
- GTP + Reduced thioredoxin -> DGTP + H2O + Oxidized thioredoxin in the cytosol. Ribonucleoside triphosphate reductase  GTP (EC 1.17.4.2), encoded by SEED_fig_6666666_289150_peg_2772 or SEED_fig_6666666_289150_peg_3529.
- GTP + Flavodoxin (reduced) - obsolete -> DGTP + H2O + Flavodoxin (oxidized) - obsolete in the cytosol. Ribonucleoside-triphosphate reductase (GTP) (flavodoxin), encoded by SEED_fig_6666666_289150_peg_1902.
- 2 Flavodoxin reduced + GTP + 2 H+ -> DGTP + 2 Flavodoxin semi oxidized + H2O in the cytosol. Ribonucleoside-triphosphate reductase (GTP) (flavodoxin), encoded by SEED_fig_6666666_289150_peg_1902.

Genes: SEED_fig_6666666_289150_peg_1307, SEED_fig_6666666_289150_peg_1315, SEED_fig_6666666_289150_peg_2259, SEED_fig_6666666_289150_peg_143, SEED_fig_6666666_289150_peg_3734, SEED_fig_6666666_289150_peg_1203, SEED_fig_6666666_289150_peg_2524, SEED_fig_6666666_289150_peg_3007, SEED_fig_6666666_289150_peg_2360, SEED_fig_6666666_289150_peg_1001, SEED_fig_6666666_289150_peg_2287, SEED_fig_6666666_289150_peg_1747, SEED_fig_6666666_289150_peg_2943, SEED_fig_6666666_289150_peg_3320, SEED_fig_6666666_289150_peg_3152, SEED_fig_6666666_289150_peg_3386, SEED_fig_6666666_289150_peg_69, SEED_fig_6666666_289150_peg_1059, SEED_fig_6666666_289150_peg_1170, SEED_fig_6666666_289150_peg_201, SEED_fig_6666666_289150_peg_2101, SEED_fig_6666666_289150_peg_2250, SEED_fig_6666666_289150_peg_2415, SEED_fig_6666666_289150_peg_2458, SEED_fig_6666666_289150_peg_259, SEED_fig_6666666_289150_peg_272, SEED_fig_6666666_289150_peg_2763, SEED_fig_6666666_289150_peg_329, SEED_fig_6666666_289150_peg_3769, SEED_fig_6666666_289150_peg_3799, SEED_fig_6666666_289150_peg_747, SEED_fig_6666666_289150_peg_931, SEED_fig_6666666_289150_peg_1911, SEED_fig_6666666_289150_peg_1516, SEED_fig_6666666_289150_peg_958, SEED_fig_6666666_289150_peg_924, SEED_fig_6666666_289150_peg_3422, SEED_fig_6666666_289150_peg_3423, SEED_fig_6666666_289150_peg_3424, SEED_fig_6666666_289150_peg_3758, SEED_fig_6666666_289150_peg_2424, SEED_fig_6666666_289150_peg_2099, SEED_fig_6666666_289150_peg_3402, SEED_fig_6666666_289150_peg_3669, SEED_fig_6666666_289150_peg_414, SEED_fig_6666666_289150_peg_2969, SEED_fig_6666666_289150_peg_2264, SEED_fig_6666666_289150_peg_2450, SEED_fig_6666666_289150_peg_102, SEED_fig_6666666_289150_peg_1205, SEED_fig_6666666_289150_peg_162, SEED_fig_6666666_289150_peg_3205, SEED_fig_6666666_289150_peg_3349, SEED_fig_6666666_289150_peg_3529, SEED_fig_6666666_289150_peg_3718, SEED_fig_6666666_289150_peg_636, SEED_fig_6666666_289150_peg_637, SEED_fig_6666666_289150_peg_2305, SEED_fig_6666666_289150_peg_2412, SEED_fig_6666666_289150_peg_2772, SEED_fig_6666666_289150_peg_1902, SEED_fig_6666666_289150_peg_2440, SEED_fig_6666666_289150_peg_2690, SEED_fig_6666666_289150_peg_2625, SEED_fig_6666666_289150_peg_2044, SEED_fig_6666666_289150_peg_764

Subsystem: Nucleotide Salvage Pathway